Lactobacillus rhamnosus LOCK900 (Tjmoutinho/Lactobacillus): Taurine and hypotaurine metabolism
Organism: Lacticaseibacillus rhamnosus
3 reactions and 4 genes.
The model file names no subsystems; reactions are grouped by the subsystem or pathway that their identifiers have in BiGG, VMH, KEGG or MetaCyc, so a group may be only a fragment of its pathway.

reaction | equation | compartment | EC | gene rule | PMID
rxn00225_c: ATP:acetate phosphotransferase | ATP + Acetate ⇌ ADP + Acetylphosphate | cytosol | 2.7.2.1, 2.7.2.15 | 1316933_._3_._peg_._177 or 1316933_._3_._peg_._2097 | -
rxn00173_c: acetyl-CoA:phosphate acetyltransferase | Phosphate + Acetyl-CoA ⇌ CoA + Acetylphosphate | cytosol | 2.3.1.8 | 1316933_._3_._peg_._888 | -
rxn14301_c: L-arginine:taurine amidinotransferase | L-Arginine + Taurine ⇌ Ornithine + Taurocyamine | cytosol | 2.1.4.1 | 1316933_._3_._peg_._2661 | -

Genes: 1316933_._3_._peg_._177, 1316933_._3_._peg_._2097, 1316933_._3_._peg_._2661, 1316933_._3_._peg_._888